Pathway: Nitrogen cycle - Amycolatopsis coloradensis
KEGG pathway acor01310
Organism: Amycolatopsis coloradensis (Prokaryotes > Bacteria > Actinomycetota > Amycolatopsis)
Derived from the reference map by orthology, which does not show that the pathway is active here.
Only part of this genome's gene assignments is listed here.
Class: Pathway map

This map is essentially the same as map00910 Nitrogen metabolism, but an emphasis here is how chemical compounds are transformed as a biogeochemical cycle and how different microorganisms are involved in specific transformation processes represented by KEGG module M numbers. They include: nitrogen fixation of converting atmospheric nitrogen to ammonia by diazotrophs, such as Rhizobium and Klebsiella, nitrification or oxidation of ammonia to nitrite and nitrate by denitrifying bacteria, such as Nitrosospira, denitrification or reduction of nitrate ultimately to molecular nitrogen by denitrifying bacteria, such as Pseudomonas, dissimilatory nitrate reduction from nitrate to ammonia by many bacteria including Enterobacteria, and annamox or anaerobic ammonium oxidation for conversion of nitrite and ammonium ion directly to molecular nitrogen by certain Planctomycetota. In the nitrogen cycle, eukaryotes are involved only in the energy-consuming assimilatory nitrate reduction. More details of organism groups responsible for each transformation step can be viewed from Taxonomy mapping.

Dissimilatory nitrate reduction, nitrate => ammonia (module M00530, complete in this genome):
1) Nitrate => Nitrite. Nitrite + Acceptor + H2O <=> Nitrate + Reduced acceptor (R00798, EC 1.7.99.-). Catalysed by nitrate reductase / nitrite oxidoreductase, beta subunit: narH (LCL61_21915); nitrate reductase gamma subunit: narI (LCL61_21905). Alternatively: Nitrate + Hydroquinone <=> Nitrite + Quinone + H2O (R09497, EC 1.7.5.1). Catalysed by nitrate reductase / nitrite oxidoreductase, beta subunit: narH; nitrate reductase gamma subunit: narI.
2) Nitrite => Ammonia. Ammonia + 3 NAD+ + 2 H2O <=> Nitrite + 3 NADH + 3 H+ (R00787, EC 1.7.1.15). Catalysed by nitrite reductase (NADH) large subunit: nirB (LCL61_39200); nitrite reductase (NADH) small subunit: nirD (LCL61_39195).

Further reactions:
* Nitrite => Nitric oxide. Nitric oxide + H2O + Ferricytochrome c <=> Nitrite + Ferrocytochrome c + H+ (R00783, EC 1.7.2.1). Catalysed by nitrite reductase (NO-forming): LCL61_21930.
* Nitrite => Nitric oxide. Nitric oxide + H2O + Oxidized azurin <=> Nitrite + Reduced azurin + H+ (R00785, EC 1.7.2.1). Catalysed by nitrite reductase (NO-forming): LCL61_21930.

Modules complete in this genome:
* Dissimilatory nitrate reduction, nitrate => ammonia (M00530)
